Lactobacillus_casei_DSM_20011_=_JCM_1134_SEED_model (KayMug04/lcaseidsm20011-): Thiamine metabolism
Organism: Lacticaseibacillus casei DSM 20011 = JCM 1134 = ATCC 393
7 reactions and 8 genes.
The model file names no subsystems; reactions are grouped by the subsystem or pathway that their identifiers have in BiGG, VMH, KEGG or MetaCyc, so a group may be only a fragment of its pathway.

1. ATP thiamine diphosphotransferase (rxn00440_c0), EC 2.7.6.2
   ATP + Thiamin ⇌ AMP + TPP + H+  (cytosol_0)
   Genes: fig|1423732.4.peg.919

2. ATP:thiamin-phosphate phosphotransferase (rxn00438_c0), EC 2.7.4.16
   ATP + H+ + Thiamine phosphate ⇌ ADP + TPP  (cytosol_0)
   Genes: fig|1423732.4.peg.1295

3. Thiamin hydrolase (rxn01537_c0), EC 3.5.99.2
   H2O + Thiamin → H+ + Toxopyrimidine + 4-Methyl-5--2-hydroxyethyl-thiazole  (cytosol_0)
   Genes: fig|1423732.4.peg.1971 or fig|1423732.4.peg.550

4. ATP:4-amino-5-hydroxymethyl-2-methylpyrimidine 5-phosphotransferase (rxn02484_c0), EC 2.7.1.49
   ATP + Toxopyrimidine ⇌ ADP + H+ + 4-Amino-5-phosphomethyl-2-methylpyrimidine  (cytosol_0)
   Genes: fig|1423732.4.peg.1975 or fig|1423732.4.peg.1789

5. ATP:4-amino-2-methyl-5-phosphomethylpyrimidine phosphotransferase (rxn03108_c0), EC 2.7.4.7
   ATP + H+ + 4-Amino-5-phosphomethyl-2-methylpyrimidine ⇌ ADP + 4-Amino-2-methyl-5-diphosphomethylpyrimidine  (cytosol_0)
   Genes: fig|1423732.4.peg.1789 or fig|1423732.4.peg.1975

6. 2 methyl 4 amino 5 hydroxymethylpyrimidine diphosphate 4 methyl 5 2 phosphoethyl thiazole 2 methyl 4 aminopyridine 5 methenyltransferase (rxn02305_c0), EC 2.5.1.3
   4-Methyl-5--2-phosphoethyl-thiazole + 4-Amino-2-methyl-5-diphosphomethylpyrimidine ⇌ PPi + Thiamine phosphate  (cytosol_0)
   Genes: fig|1423732.4.peg.1974

7. ATP:4-methyl-5-(2-hydroxyethyl)-thiazole 2-phosphotransferase (rxn03075_c0), EC 2.7.1.50
   ATP + 4-Methyl-5--2-hydroxyethyl-thiazole ⇌ ADP + H+ + 4-Methyl-5--2-phosphoethyl-thiazole  (cytosol_0)
   Genes: fig|1423732.4.peg.1973